Lysine biosynthesis in an organism or community that the file does not name
Subsystem of Pseudomonas_E_iridis_S37_bc32__testmultiplegenomes_RAST_fbamodel_SEED_model (TheMEMOLab/SalmonMicrobialGenomeAtlas_SMGA), a genome-scale metabolic model of an organism or community that the file does not name. It holds 12 reactions and 10 genes.
The model file names no subsystems; reactions are grouped by the subsystem or pathway that their identifiers have in BiGG, VMH, KEGG or MetaCyc, so a group may be only a fragment of its pathway.

reaction | equation | compartment | EC | gene rule | PMID
rxn03012_c0: rxn03012 | L-2-Amino-6-oxopimelate -> H2O + H+ + tetrahydrodipicolinate | cytosol_0 | 3.5.99.- | unknown gene | -
rxn03031_c0: Succinyl CoA 2 3 4 5 tetrahydropyridine 2 6 dicarboxylate N succinyltransferase | H2O + Succinyl-CoA + tetrahydrodipicolinate -> CoA + N-Succinyl-L-2-amino-6-oxopimelate | cytosol_0 | 2.3.1.117 | Pseudomonas_E_iridis_S37_bc32__testmultiplegenomes.RAST.CDS.3815 | -
rxn03087_c0: N Succinyl L 2 6 diaminoheptanedioate 2 oxoglutarate amino transferase | 2-Oxoglutarate + N-Succinyl-L-2,6-diaminopimelate <-> L-Glutamate + N-Succinyl-L-2-amino-6-oxopimelate | cytosol_0 | 2.6.1.17 | Pseudomonas_E_iridis_S37_bc32__testmultiplegenomes.RAST.CDS.3810 | -
rxn02929_c0: 2,3,4,5-Tetrahydrodipicolinate:NADP+ oxidoreductase | NADP + tetrahydrodipicolinate <-> NADPH + H+ + Dihydrodipicolinate | cytosol_0 | 1.3.1.26 | Pseudomonas_E_iridis_S37_bc32__testmultiplegenomes.RAST.CDS.4160 | -
rxn39452_c0: 2,3,4,5-tetrahydrodipicolinate:NADP+ 4-oxidoreductase | H2O + NADP + tetrahydrodipicolinate <-> NADPH + H+ + (2S,4S)-4-Hydroxy-2,3,4,5-tetrahydrodipicolinate | cytosol_0 | - | Pseudomonas_E_iridis_S37_bc32__testmultiplegenomes.RAST.CDS.4160 | -
rxn40037_c0: L-aspartate-4-semialdehyde hydro-lyase [adding pyruvate and cyclizing; (2S,4S)-4-hydroxy-2,3,4,5-tetrahydrodipicolinate-forming] | Pyruvate + L-Aspartate4-semialdehyde <-> H2O + H+ + (2S,4S)-4-Hydroxy-2,3,4,5-tetrahydrodipicolinate | cytosol_0 | 4.3.3.7 | Pseudomonas_E_iridis_S37_bc32__testmultiplegenomes.RAST.CDS.3551 | -
rxn39451_c0: 2,3,4,5-tetrahydrodipicolinate:NAD+ 4-oxidoreductase | H2O + NAD + tetrahydrodipicolinate <-> NADH + H+ + (2S,4S)-4-Hydroxy-2,3,4,5-tetrahydrodipicolinate | cytosol_0 | 1.17.1.8 | Pseudomonas_E_iridis_S37_bc32__testmultiplegenomes.RAST.CDS.4160 | -
rxn01973_c0: N-Succinyl-LL-2,6-diaminoheptanedioate amidohydrolase | H2O + N-Succinyl-L-2,6-diaminopimelate <-> Succinate + LL-2,6-Diaminopimelate | cytosol_0 | 3.5.1.18 | Pseudomonas_E_iridis_S37_bc32__testmultiplegenomes.RAST.CDS.3820 | -
rxn01974_c0: LL-2,6-Diaminoheptanedioate 2-epimerase | LL-2,6-Diaminopimelate <-> meso-2,6-Diaminopimelate | cytosol_0 | 5.1.1.7 | Pseudomonas_E_iridis_S37_bc32__testmultiplegenomes.RAST.CDS.5231 or Pseudomonas_E_iridis_S37_bc32__testmultiplegenomes.RAST.CDS.1223 | -
rxn02011_c0: UDP N acetylmuramoyl L alanyl D glutamate L meso 2 6 diaminoheptanedioate gamma ligase ADP forming | ATP + meso-2,6-Diaminopimelate + UDP-N-acetylmuramoyl-L-alanyl-D-glutamate -> ADP + Phosphate + H+ + UDP-N-acetylmuramoyl-L-alanyl-D-gamma-glutamyl-meso-2-6-diaminopimelate | cytosol_0 | 6.3.2.13 | Pseudomonas_E_iridis_S37_bc32__testmultiplegenomes.RAST.CDS.248 | -
rxn03164_c0: UDP N acetylmuramoyl L alanyl D glutamyl meso 2 6 diaminoheptanedioate D alanyl D alanine ligaseADP forming | ATP + Ala-Ala + UDP-N-acetylmuramoyl-L-alanyl-D-gamma-glutamyl-meso-2-6-diaminopimelate -> ADP + Phosphate + H+ + UDP-N-acetylmuramoyl-L-alanyl-D-glutamyl-6-carboxy-L-lysyl-D-alanyl- D-alanine | cytosol_0 | 6.3.2.10, 6.3.2.15 | Pseudomonas_E_iridis_S37_bc32__testmultiplegenomes.RAST.CDS.249 | -
rxn00313_c0: meso 2 6 diaminoheptanedioate carboxy lyase L lysine forming | H+ + meso-2,6-Diaminopimelate -> CO2 + L-Lysine | cytosol_0 | 4.1.1.20 | Pseudomonas_E_iridis_S37_bc32__testmultiplegenomes.RAST.CDS.5232 | -